Transport, Inner Membrane in an organism or community that the file does not name
Subsystem of bin26.mdl (vicru93/Community-scale-metabolic-modelling-in-AD), a genome-scale metabolic model of an organism or community that the file does not name. It holds 9 reactions and 10 genes.
The model file names no subsystems; reactions are grouped by the subsystem or pathway that their identifiers have in BiGG, VMH, KEGG or MetaCyc, so a group may be only a fragment of its pathway.

1. Na+/Proline-L symporter
   L-Proline [extracellular space] + Na+ [extracellular space] <=> L-Proline [cytosol] + Na+ [cytosol]
   Genes: bin26.fa_assembly.RAST.CDS.383_mRNA and bin26.fa_assembly.RAST.CDS.383

2. L-tryptophan transport in via proton symport, EC 2.A.3.1.-
   L-Tryptophan [extracellular space] + H+ [extracellular space] <=> L-Tryptophan [cytosol] + H+ [cytosol]
   Genes: bin26.fa_assembly.RAST.CDS.1372 and bin26.fa_assembly.RAST.CDS.1372_mRNA

3. formate transport in via proton symport
   Formate [extracellular space] + H+ [extracellular space] <=> Formate [cytosol] + H+ [cytosol]
   Genes: bin26.fa_assembly.RAST.CDS.1511 and bin26.fa_assembly.RAST.CDS.1511_mRNA

4. nonpolar-amino-acid-transporting ATPase, EC 3.6.3.22
   H2O [cytosol] + ATP [cytosol] + L-Isoleucine [extracellular space] => ADP [cytosol] + Phosphate [cytosol] + H+ [cytosol] + L-Isoleucine [cytosol]
   Genes: bin26.fa_assembly.RAST.CDS.148_mRNA and bin26.fa_assembly.RAST.CDS.148 and bin26.fa_assembly.RAST.CDS.149 and bin26.fa_assembly.RAST.CDS.149_mRNA

5. nonpolar-amino-acid-transporting ATPase, EC 3.6.3.22
   H2O [cytosol] + ATP [cytosol] + L-Valine [extracellular space] => ADP [cytosol] + Phosphate [cytosol] + H+ [cytosol] + L-Valine [cytosol]
   Genes: bin26.fa_assembly.RAST.CDS.148_mRNA and bin26.fa_assembly.RAST.CDS.148 and bin26.fa_assembly.RAST.CDS.149 and bin26.fa_assembly.RAST.CDS.149_mRNA

6. acetate reversible transport via proton symport, EC 2.A.1.13.-
   Acetate [extracellular space] + H+ [extracellular space] <=> Acetate [cytosol] + H+ [cytosol]

7. (R)-Propane-1,2-diol transport via diffusion (extracellular to periplasm)
   (R)-1,2-Propanediol [cytosol] <=> (R)-1,2-Propanediol [extracellular space]

8. h2s transport (periplasm)
   H2S [cytosol] <=> H2S [extracellular space]

9. ATP phosphohydrolase (polar-amino-acid-importing), EC 3.6.3.21
   H2O [cytosol] + ATP [cytosol] + L-Glutamate [extracellular space] => ADP [cytosol] + Phosphate [cytosol] + L-Glutamate [cytosol] + H+ [cytosol]

Genes: bin26.fa_assembly.RAST.CDS.383_mRNA, bin26.fa_assembly.RAST.CDS.383, bin26.fa_assembly.RAST.CDS.1372, bin26.fa_assembly.RAST.CDS.1372_mRNA, bin26.fa_assembly.RAST.CDS.1511, bin26.fa_assembly.RAST.CDS.1511_mRNA, bin26.fa_assembly.RAST.CDS.148_mRNA, bin26.fa_assembly.RAST.CDS.148, bin26.fa_assembly.RAST.CDS.149, bin26.fa_assembly.RAST.CDS.149_mRNA